One subsystem of AGORA2 Staphylococcus aureus subsp aureus CIG290, a genome-scale metabolic model of Staphylococcus aureus subsp aureus CIG290, version 2.01: 8 reactions and 10 genes.

reaction | equation | compartment | EC | gene rule | PMID
4-hydroxy-tetrahydrodipicolinate synthase | L-Aspartate 4-semialdehyde + Pyruvate <=> 4-hydroxy-tetrahydrodipicolinate + H2O + H+ | cytosol | - | 931451.3.1918.peg | -
4-hydroxy-tetrahydrodipicolinate reductase | 4-hydroxy-tetrahydrodipicolinate + H+ + NADH <=> H2O + NAD+ + 2,3,4,5-Tetrahydrodipicolinate | cytosol | - | 931451.3.1919.peg | -
L,L-diaminopimelate aminotransferase (irreversible) | L-glutamate + H2O + H+ + 2,3,4,5-Tetrahydrodipicolinate => LL-2,6-Diaminoheptanedioate + 2-Oxoglutarate | cytosol | - | 931451.3.1920.peg | -
diaminopimelate epimerase | LL-2,6-Diaminoheptanedioate <=> meso-2,6-Diaminoheptanedioate | cytosol | 5.1.1.7 | DH59_RS13840 | -
diaminopimelate decarboxylase | meso-2,6-Diaminoheptanedioate + H+ => CO2 + L-lysine | cytosol | 4.1.1.20 | 931451.3.2252_21.peg | -
lysine decarboxylase | H+ + L-lysine => 1,5-Diaminopentane + CO2 | cytosol | 4.1.1.18 | DH59_RS09625 | -
Acetyl-L,L-diaminopimelate aminotransferase | 2-Oxoglutarate + N6-Acetyl-LL-2,6-diaminoheptanedioate <=> N Acetyl L 2 amino 6 oxopimelate + L-glutamate | cytosol | 2.6.1.- | 931451.3.1125.peg or 931451.3.192.peg or 931451.3.1921.peg | -
N-acetyl-L,L-diaminopimelate deacetylase irreversible | H2O + N6-Acetyl-LL-2,6-diaminoheptanedioate => LL-2,6-Diaminoheptanedioate + Acetate | cytosol | - | 931451.3.1922_18.peg | -

Genes: 931451.3.1920.peg, 931451.3.1919.peg, 931451.3.1918.peg, 931451.3.1125.peg, 931451.3.192.peg, 931451.3.1921.peg, 931451.3.1922_18.peg, 931451.3.2252_21.peg, DH59_RS13840, DH59_RS09625

Subsystem: Lysine metabolism